Gramella_0 (cgj-tang/MAMBO_MCMC_run): beta-Alanine metabolism
Organism: Christiangramia forsetii KT0803
5 reactions and 5 genes.
The model file names no subsystems; reactions are grouped by the subsystem or pathway that their identifiers have in BiGG, VMH, KEGG or MetaCyc, so a group may be only a fragment of its pathway.

- 3-Hydroxypropanoyl-CoA <-> H2O + Acrylyl-CoA in the cytosol_0. 3-Hydroxypropionyl-CoA hydro-lyase (EC 4.2.1.116, 4.2.1.17), encoded by fig|411154.11.peg.3098.
- beta-Alanyl-CoA <-> NH3 + Acrylyl-CoA in the cytosol_0. beta alanyl CoA ammonia lyase acryloyl CoA forming (EC 4.3.1.6), encoded by fig|411154.11.peg.2024.
- L-Aspartate + H+ -> CO2 + beta-Alanine in the cytosol_0. L aspartate 1 carboxy lyase beta alanine forming (EC 4.1.1.11, 4.1.1.15), encoded by fig|411154.11.peg.3415.
- NADH + 2 H+ + beta-Alanine <-> H2O + NAD + 3-Aminopropanal in the cytosol_0. 3 aminopropanal NAD oxidoreductase (EC 1.2.1.-, 1.2.1.19, 1.2.1.3), encoded by fig|411154.11.peg.927.
- ATP + beta-Alanine + Pantoate -> PPi + AMP + 2 H+ + PAN in the cytosol_0. Pantoate beta alanine ligase AMP forming (EC 6.3.2.1), encoded by fig|411154.11.peg.3416.